One subsystem of AGORA2 Bifidobacterium longum infantis 157F NC, a genome-scale metabolic model of Bifidobacterium longum infantis 157F NC, version 2.01: 4 reactions and 3 genes.

1. 1,4-dihydroxy-2-naphthoate octaprenyltransferase (EC 2.5.1.74)
   1,4-Dihydroxy-2-naphthoate + Phytyl diphosphate <=> Carbon dioxide + Demethylphylloquinone + proton + Diphosphate  (cytosol)
   Genes: 565040.3.peg.1716

2. 1,4-dihydroxy-2-naphthoate octaprenyltransferase
   1,4-Dihydroxy-2-naphthoate + all-trans-Octaprenyl diphosphate => 2-Demethylmenaquinone 8 + Carbon dioxide + proton + Diphosphate  (cytosol)
   Genes: 565040.3.1716.peg

3. 1,4-dihydroxy-2-naphthoate octaprenyltransferase, EC 2.5.1.74
   1,4-Dihydroxy-2-naphthoate + proton + all-trans-Octaprenyl diphosphate => 2-Demethylmenaquinol 8 + Carbon dioxide + Diphosphate  (cytosol)
   Genes: 565040.3.peg.1716

4. 2-succinyl-5-enolpyruvyl-6-hydroxy-3-cyclohexene-1-carboxylic-acid synthase, EC 2.2.1.9
   2-Oxoglutarate + proton + Isochorismate => 2-Succinyl-5-enolpyruvyl-6-hydroxy-3-cyclohexene-1-carboxylate + Carbon dioxide  (cytosol)
   Genes: 565040.3.388.peg

Genes: 565040.3.peg.1716, 565040.3.1716.peg, 565040.3.388.peg

Subsystem: Ubiquinone and other terpenoid-quinone biosynthesis